glycine cleavage in an organism or community that the file does not name
Subsystem of filtered-Reactions.tbl (DriesClose/Validation-PaRMMoSaHN), a genome-scale metabolic model of an organism or community that the file does not name. It holds 7 reactions and 5 genes.

1. pyruvate:NAD+ 2-oxidoreductase (CoA-acetylating), EC 1.8.1.4, 1.6.4.3
   Pyruvate + NAD + CoA -> CO2 + NADH + Acetyl-CoA  (cytosol)
   Genes: (KDHFCO_00395 and KDHFCO_00400) or KDHFCO_00385 or KDHFCO_00390 or KDHFCO_12095

2. glycine synthase, EC 1.8.1.4, 1.6.4.3
   NAD + Glycine + Tetrahydrofolate -> CO2 + NADH + NH3 + 5-10-Methylenetetrahydrofolate  (cytosol)
   Genes: KDHFCO_00385 or KDHFCO_12095

3. Dihydrolipoamide:NAD+ oxidoreductase, EC 1.8.1.4, 1.6.4.3
   NAD + Dihydrolipoamide <-> H+ + NADH + Lipoamide  (cytosol)
   Genes: KDHFCO_00385 or KDHFCO_12095

4. 2-oxoadipate dehydrogenase complex, EC 1.8.1.4, 1.6.4.3
   H+ + NAD + CoA + 2-Oxoadipate -> CO2 + NADH + Glutaryl-CoA  (cytosol)
   Genes: KDHFCO_00385 or KDHFCO_00390 or KDHFCO_12095

5. dihydrolipoylprotein:NAD+ oxidoreductase, EC 1.8.1.4, 1.6.4.3
   NAD + Dihydrolipolprotein <-> H+ + NADH + Lipoylprotein  (cytosol)
   Genes: KDHFCO_00385 or KDHFCO_12095

6. 2-Oxoglutarate dehydrogenase complex, EC 1.8.1.4, 1.6.4.3
   NAD + 2-Oxoglutarate + CoA -> CO2 + NADH + Succinyl-CoA  (cytosol)
   Genes: KDHFCO_00385 or KDHFCO_00390 or KDHFCO_12095

7. enzyme N6-(dihydrolipoyl)lysine:NAD+ oxidoreductase, EC 1.8.1.4, 1.6.4.3
   NAD + Dihydrolipoamide-E <-> H+ + NADH + Enzyme N6-(lipoyl)lysine  (cytosol)
   Genes: KDHFCO_00385 or KDHFCO_12095

Genes: KDHFCO_00395, KDHFCO_00400, KDHFCO_00385, KDHFCO_00390, KDHFCO_12095